Beta oxidation of odd-chain fatty acids (mitochondrial) in Homo sapiens
Subsystem of SR (SysBioChalmers/EnzymeConstrained_humanModels), a genome-scale metabolic model of Homo sapiens. It holds 38 reactions and 11 genes.

reaction | equation | compartment | EC | gene rule | PMID
HMR_3170: Medium-Chain Acyl Coenzyme A Dehydrogenase | FAD + heneicosanoyl-CoA → (2E)-heneicosenoyl-CoA + FADH2 | mitochondria | 1.3.8.7, 1.3.8.8, 1.3.8.9, 1.3.99.- | ACADVL or ACADM or ACAD9 | -
HMR_3171: Enoyl Coenzyme A Hydratase | (2E)-heneicosenoyl-CoA + H2O → 3-hydroxyheneicosanoyl-CoA | mitochondria | 4.2.1.17 | HADHA and EHHADH and ECHS1 | -
HMR_3172: 3-Hydroxyacyl Coenzyme A Dehydrogenase | 3-hydroxyheneicosanoyl-CoA + NAD+ → 3-oxoheneicosanoyl-CoA + H+ + NADH | mitochondria | 1.1.1.35, 1.1.1.211 | HSD17B10 and HADHA and HADH | -
HMR_3173: Acetyl Coenzyme A C-Acyltransferase | 3-oxoheneicosanoyl-CoA + CoA → acetyl-CoA + nonadecanoyl-CoA | mitochondria | 2.3.1.16, 1.1.1.211 | HADHA and HADHB and ACAA2 | -
HMR_3174: Medium-Chain Acyl Coenzyme A Dehydrogenase | FAD + nonadecanoyl-CoA → (2E)-nonadecenoyl-CoA + FADH2 | mitochondria | 1.3.8.7, 1.3.8.8, 1.3.8.9, 1.3.99.- | ACADVL or ACADM or ACAD9 | -
HMR_3175: Enoyl Coenzyme A Hydratase | (2E)-nonadecenoyl-CoA + H2O → 3-hydroxynonadecanoyl-CoA | mitochondria | 4.2.1.17 | HADHA and EHHADH and ECHS1 | -
HMR_3176: 3-Hydroxyacyl Coenzyme A Dehydrogenase | 3-hydroxynonadecanoyl-CoA + NAD+ → 3-oxononadecanoyl-CoA + H+ + NADH | mitochondria | 1.1.1.35, 1.1.1.211 | HSD17B10 and HADHA and HADH | -
HMR_3177: Acetyl Coenzyme A C-Acyltransferase | 3-oxononadecanoyl-CoA + CoA → acetyl-CoA + heptadecanoyl-CoA | mitochondria | 2.3.1.16, 1.1.1.211 | HADHA and HADHB and ACAA2 | -
HMR_3178: Medium-Chain Acyl Coenzyme A Dehydrogenase | FAD + heptadecanoyl-CoA → (2E)-heptadecenoyl-CoA + FADH2 | mitochondria | 1.3.8.7, 1.3.8.8, 1.3.8.9, 1.3.99.- | ACADVL or ACADM or ACAD9 | -
HMR_3179: Enoyl Coenzyme A Hydratase | (2E)-heptadecenoyl-CoA + H2O → 3-hydroxyheptadecanoyl-CoA | mitochondria | 4.2.1.17 | HADHA and EHHADH and ECHS1 | -
HMR_3180: 3-Hydroxyacyl Coenzyme A Dehydrogenase | 3-hydroxyheptadecanoyl-CoA + NAD+ → 3-oxoheptadecanoyl-CoA + H+ + NADH | mitochondria | 1.1.1.35, 1.1.1.211 | HSD17B10 and HADHA and HADH | -
HMR_3181: Acetyl Coenzyme A C-Acyltransferase | 3-oxoheptadecanoyl-CoA + CoA → acetyl-CoA + pentadecanoyl-CoA | mitochondria | 2.3.1.16, 1.1.1.211 | HADHA and HADHB and ACAA2 | -
HMR_3182: Medium-Chain Acyl Coenzyme A Dehydrogenase | FAD + pentadecanoyl-CoA → (2E)-pentadecenoyl-CoA + FADH2 | mitochondria | 1.3.8.7, 1.3.8.8, 1.3.8.9, 1.3.99.- | ACADVL or ACADM or ACAD9 | -
HMR_3183: Enoyl Coenzyme A Hydratase | (2E)-pentadecenoyl-CoA + H2O → 3-hydroxypentadecanoyl-CoA | mitochondria | 4.2.1.17 | HADHA and EHHADH and ECHS1 | -
HMR_3184: 3-Hydroxyacyl Coenzyme A Dehydrogenase | 3-hydroxypentadecanoyl-CoA + NAD+ → 3-oxopentadecanoyl-CoA + H+ + NADH | mitochondria | 1.1.1.35, 1.1.1.211 | HSD17B10 and HADHA and HADH | -
HMR_3185: Acetyl Coenzyme A C-Acyltransferase | 3-oxopentadecanoyl-CoA + CoA → acetyl-CoA + tridecanoyl-CoA | mitochondria | 2.3.1.16, 1.1.1.211 | HADHA and HADHB and ACAA2 | -
HMR_3186: Medium-Chain Acyl Coenzyme A Dehydrogenase | FAD + tridecanoyl-CoA → (2E)-tridecenoyl-CoA + FADH2 | mitochondria | 1.3.8.7, 1.3.8.8, 1.3.8.9, 1.3.99.- | ACADVL or ACADM or ACAD9 | -
HMR_3187: Enoyl Coenzyme A Hydratase | (2E)-tridecenoyl-CoA + H2O → 3-hydroxytridecanoyl-CoA | mitochondria | 4.2.1.17 | HADHA and EHHADH and ECHS1 | -
HMR_3188: 3-Hydroxyacyl Coenzyme A Dehydrogenase | 3-hydroxytridecanoyl-CoA + NAD+ → 3-oxotridecanoyl-CoA + H+ + NADH | mitochondria | 1.1.1.35, 1.1.1.211 | HSD17B10 and HADHA and HADH | -
HMR_3189: Acetyl Coenzyme A C-Acyltransferase | 3-oxotridecanoyl-CoA + CoA → acetyl-CoA + undecanoyl-CoA | mitochondria | 2.3.1.16, 1.1.1.211 | HADHA and HADHB and ACAA2 | -
HMR_3190: Medium-Chain Acyl Coenzyme A Dehydrogenase | FAD + undecanoyl-CoA → (2E)-undecenoyl-CoA + FADH2 | mitochondria | 1.3.8.7, 1.3.99.- | ACADM or ACAD9 | -
HMR_3191: Enoyl Coenzyme A Hydratase | (2E)-undecenoyl-CoA + H2O → 3-hydroxyundecanoyl-CoA | mitochondria | 4.2.1.17 | HADHA and EHHADH and ECHS1 | -
HMR_3192: 3-Hydroxyacyl Coenzyme A Dehydrogenase | 3-hydroxyundecanoyl-CoA + NAD+ → 3-oxoundecanoyl-CoA + H+ + NADH | mitochondria | 1.1.1.35, 1.1.1.211 | HSD17B10 and HADHA and HADH | -
HMR_3193: Acetyl Coenzyme A C-Acyltransferase | 3-oxoundecanoyl-CoA + CoA → acetyl-CoA + nonanoyl-CoA | mitochondria | 2.3.1.16, 1.1.1.211 | HADHA and HADHB and ACAA2 | -
HMR_3194: Medium-Chain Acyl Coenzyme A Dehydrogenase | FAD + nonanoyl-CoA → (2E)-nonenoyl-CoA + FADH2 | mitochondria | 1.3.8.7, 1.3.99.- | ACADM or ACAD9 | -
HMR_3195: Enoyl Coenzyme A Hydratase | (2E)-nonenoyl-CoA + H2O → 3-hydroxynonanoyl-CoA | mitochondria | 4.2.1.17 | HADHA and EHHADH and ECHS1 | -
HMR_3196: 3-Hydroxyacyl Coenzyme A Dehydrogenase | 3-hydroxynonanoyl-CoA + NAD+ → 3-oxononanoyl-CoA + H+ + NADH | mitochondria | 1.1.1.35, 1.1.1.211 | HSD17B10 and HADHA and HADH | -
HMR_3197: Acetyl Coenzyme A C-Acyltransferase | 3-oxononanoyl-CoA + CoA → acetyl-CoA + heptanoyl-CoA | mitochondria | 2.3.1.16, 1.1.1.211 | HADHA and HADHB and ACAA2 | -
HMR_3198: Medium-Chain Acyl Coenzyme A Dehydrogenase | FAD + heptanoyl-CoA → (2E)-heptenoyl-CoA + FADH2 | mitochondria | 1.3.8.7, 1.3.99.- | ACADM or ACAD9 | -
HMR_3199: Enoyl Coenzyme A Hydratase | (2E)-heptenoyl-CoA + H2O → 3-hydroxyheptanoyl-CoA | mitochondria | 4.2.1.17 | HADHA and EHHADH and ECHS1 | -
HMR_3200: 3-Hydroxyacyl Coenzyme A Dehydrogenase | 3-hydroxyheptanoyl-CoA + NAD+ → 3-oxoheptanoyl-CoA + H+ + NADH | mitochondria | 1.1.1.35, 1.1.1.211 | HSD17B10 and HADHA and HADH | -
HMR_3201: Acetyl Coenzyme A C-Acyltransferase | 3-oxoheptanoyl-CoA + CoA → acetyl-CoA + pentanoyl-CoA | mitochondria | 2.3.1.16, 1.1.1.211 | HADHA and HADHB and ACAA2 | -
HMR_3202: 2-Methyl-Branched-Chain-Enoyl Coenzyme A Reductase | FAD + pentanoyl-CoA → (2E)-pentenoyl-CoA + FADH2 | mitochondria | 1.3.8.5 | ACADSB | -
HMR_3203: Enoyl Coenzyme A Hydratase | (2E)-pentenoyl-CoA + H2O → 3-hydroxypentanoyl-CoA | mitochondria | 4.2.1.17 | HADHA and EHHADH and ECHS1 | -
HMR_3204: 3-Hydroxyacyl Coenzyme A Dehydrogenase | 3-hydroxypentanoyl-CoA + NAD+ → 3-oxopentanoyl-CoA + H+ + NADH | mitochondria | 1.1.1.35, 1.1.1.211 | HSD17B10 and HADHA and HADH | -
HMR_3205: Acetyl Coenzyme A C-Acyltransferase | 3-oxopentanoyl-CoA + CoA → acetyl-CoA + propanoyl-CoA | mitochondria | 2.3.1.16, 1.1.1.211 | HADHA and HADHB and ACAA2 | -
HMR_3396: HMR 3396 | (10Z)-heptadecenoyl-CoA + 7 CoA + 6 FAD + 7 H2O + 7 NAD+ → 7 acetyl-CoA + 6 FADH2 + 7 H+ + 7 NADH + propanoyl-CoA | mitochondria | - | - | -
HMR_3397: HMR 3397 | 9-heptadecenoyl-CoA + 7 CoA + 6 FAD + 7 H2O + 7 NAD+ → 7 acetyl-CoA + 6 FADH2 + 7 H+ + 7 NADH + propanoyl-CoA | mitochondria | - | - | -